Cardiolipin Biosynthesis CL(8:0/10:0/24:0/25:0) (SMP0226492)

Organism: Homo sapiens
Category: Metabolite Pathway / Metabolic

Summary:
Cardiolipin (CL) is an important component of the inner mitochondrial membrane where it constitutes about 20% of the total lipid composition. It is essential for the optimal function of numerous enzymes that are involved in mitochondrial energy metabolism (Wikipedia). Cardiolipin biosynthesis occurs mainly in the mitochondria, but there also exists an alternative synthesis route for CDP-diacylglycerol that takes place in the endoplasmic reticulum. This second route may supplement this pathway. All membrane-localized enzymes are coloured dark green in the image. First, dihydroxyacetone phosphate (or glycerone phosphate) from glycolysis is used by the cytosolic enzyme glycerol-3-phosphate dehydrogenase [NAD(+)] to synthesize sn-glycerol 3-phosphate. Second, the mitochondrial outer membrane enzyme glycerol-3-phosphate acyltransferase esterifies an acyl-group to the sn-1 position of sn-glycerol 3-phosphate to form 1-acyl-sn-glycerol 3-phosphate (lysophosphatidic acid or LPA). Third, the enzyme 1-acyl-sn-glycerol-3-phosphate acyltransferase converts LPA into phosphatidic acid (PA or 1,2-diacyl-sn-glycerol 3-phosphate) by esterifying an acyl-group to the sn-2 position of the glycerol backbone. PA is then transferred to the inner mitochondrial membrane to continue cardiolipin synthesis. Fourth, magnesium-dependent phosphatidate cytidylyltransferase catalyzes the conversion of PA into CDP-diacylglycerol. Fifth, CDP-diacylglycerol--glycerol-3-phosphate 3-phosphatidyltransferase synthesizes phosphatidylglycerophosphate (PGP). Sixth, phosphatidylglycerophosphatase and protein-tyrosine phosphatase dephosphorylates PGP to form phosphatidylglycerol (PG). Last, cardiolipin synthase catalyzes the synthesis of cardiolipin by transferring a phosphatidyl group from a second CDP-diacylglycerol to PG. It requires a divalent metal cation cofactor.

References:
PMID 16678169, PMID 21173190, PMID 22409430, PMID 18238778, PMID 16460752, PMID 24549054, PMID 7772607, PMID 14702039, PMID 17974005